NAD Metabolism in an organism or community that the file does not name
Subsystem of 1080 (emmaatlls/git_repository_emma), a genome-scale metabolic model of an organism or community that the file does not name. It holds 3 reactions and 4 genes.
The model file names no subsystems; reactions are grouped by the subsystem or pathway that their identifiers have in BiGG, VMH, KEGG or MetaCyc, so a group may be only a fragment of its pathway.

1. Deamino-NAD+ nucleotidohydrolase (DNADDP), EC 3.6.1.22, 3.6.1.9
   Deamino-NAD+ + H2O → AMP + 2 H+ + Nicotinate D-ribonucleotide  (cytosol)
   Genes: NOCFIE_02674

2. Nicotinate-mononucleotide adenylyltransferase (NADS2), EC 6.3.5.1
   ATP + Deamino-NAD+ + L-Glutamine + H2O → AMP + L-Glutamate + H+ + NAD+ + Diphosphate  (cytosol)
   Genes: NOCFIE_00776

3. Purine nucleoside phosphorylase (PNP), EC 2.4.2.1
   Phosphate + N Ribosylnicotinamide ⇌ H+ + Nicotinamide + Alpha-D-Ribose 1-phosphate  (cytosol)
   Genes: NOCFIE_01259 or NOCFIE_02035